One subsystem of AGORA2 Bacillus cereus HuB1 1, a genome-scale metabolic model of Bacillus cereus HuB1 1, version 2.01: 81 reactions and 62 genes.

1. R07384
   CMP + 2 H+ + Plasmenylethanolamine <=> 1-Alkenyl-2-acylglycerol + CDP-ethanolamine(1-)  (cytosol)
   Genes: IGE_RS09070 or WP_000893060.1

2. Plasmenylethanolamine ethanolamine phosphohydrolase
   H2O + Plasmenylethanolamine <=> 1-Alkenyl-2-acylglycerol + O-phosphonatoethanaminium(1-)  (cytosol)
   Genes: WP_000730997.1

3. CDP-glycerol polyglycerophosphate glycerophosphotransferase
   N-Acetyl-beta-D-mannosaminyl-1,4-N-acetyl-D- glucosaminyldiphosphoundecaprenol + 45 CDPglycerol <=> 45 CMP + 45 H+ + Prenol-45n teichoic acid  (cytosol)

4. D-alanine-polyphosphoribitol ligase
   45 D-alanine + 45 ATP + Prenol-45n teichoic acid => 45 AMP + 45 H2O + 45 Diphosphate + Prenol-45n teichoic acid-alanine substituted  (cytosol)
   Genes: IGE_RS21100 and IGE_RS21105 and (WP_000807310.1 or IGE_RS21110) and (IGE_RS14055 or IGE_RS21115)

5. Teichoic acid D-alanine substituted export
   Peptidoglycan polymer (n-1 subunits) + Prenol-45n teichoic acid-alanine substituted <=> glycerol teichoic acid (n=45), linked, D-ala substituted + Undecaprenyl phosphate  (cytosol)

6. UDP-N-acetylglucosamine:undecaprenylphosphate N-acetylglucosamine -1-phosphate transferase, EC 2.7.8.33
   UDP-N-acetyl-alpha-D-glucosamine(2-) + Undecaprenyl phosphate => UMP + Undecaprenyl diphospho N-acetyl-glucosamine  (cytosol)
   Genes: IGE_RS02855

7. Minor teichoic acid synthesis (n=30)
   H2O + 30 UDP-N-acetyl-D-galactosamine(2-) + 30 UDPglucose <=> minor teichoic acid (acetylgalactosamine glucose phosphate, n=30) + 30 UDP + 30 UMP  (cytosol)

8. teichuronic acid n=45 unlinked GalNAc-GlcA repeated
   45 UDP-N-acetyl-D-galactosamine(2-) + 45 UDP-D-glucuronate <=> 45 H+ + teichuronic acid (GlcA + GalNac, 45 repeating unit) + 45 UDP + 45 UMP  (cytosol)
   Genes: unknown gene and IGE_RS20050 and IGE_RS20045 and unknown genes

9. phospho-N-acetylmuramoyl-pentapeptide-transferase (gamma-glutamate), EC 2.7.8.13
   UDP-N-acetylmuramoyl-L-alanyl-gamma-D-glutamyl-L-lysyl-D-alanyl-D-alanine + Undecaprenyl phosphate => Undecaprenyl-diphospho-N-acetylmuramoyl-L-alanyl-gamma-D-glutamyl-L-lysyl-D-alanyl-D-alanine + UMP  (cytosol)
   Genes: WP_000893060.1 or IGE_RS09070

10. UDP-N-acetylglucosamine-N-acetylmuramyl-(pentapeptide)pyrophosphoryl-undecaprenol N-acetylglucosamine transferase, EC 2.4.1.227
   Undecaprenyl-diphospho-N-acetylmuramoyl-L-alanyl-gamma-D-glutamyl-L-lysyl-D-alanyl-D-alanine + UDP-N-acetyl-alpha-D-glucosamine(2-) => H+ + Undecaprenyl-diphospho-N-acetylmuramoyl-(N-acetylglucosamine)-L-alanyl-gamma-D-glutamyl-L-lysyl-D-alanyl-D-alanine + UDP  (cytosol)
   Genes: WP_000047555.1 or IGE_RS09085 or IGE_RS09890 or WP_024927913.1 or IGE_RS07375 or WP_000724770.1

11. glutamine synthetase (uaaGgla), EC 6.3.1.2
   ATP + Ammonium + Undecaprenyl-diphospho-N-acetylmuramoyl-(N-acetylglucosamine)-L-alanyl-gamma-D-glutamyl-L-lysyl-D-alanyl-D-alanine => ADP + H+ + phosphate + Undecaprenyl-diphospho-N-acetylmuramoyl-(N-acetylglucosamine)-L-alanyl-D-isoglutaminyl-L-lysyl-D-alanyl-D-alanine  (cytosol)
   Genes: IGE_RS10120

12. phospho-N-acetylmuramoyl-pentapeptide-transferase (meso-2,6-diaminopimelate), EC 2.7.8.13
   Undecaprenyl phosphate + UDP-N-acetylmuramoyl-L-alanyl-D-glutamyl-meso-2,6-diaminopimeloyl-D-alanyl-D-alanine => Undecaprenyl-diphospho-N-acetylmuramoyl-L-alanyl-D-glutamyl-meso-2,6-diaminopimeloyl-D-alanyl-D-alanine + UMP  (cytosol)
   Genes: IGE_RS09070 or WP_000893060.1

13. UDP-N-acetylglucosamine-N-acetylmuramyl-(pentapeptide)pyrophosphoryl-undecaprenol N-acetylglucosamine transferase, EC 2.4.1.227
   UDP-N-acetyl-alpha-D-glucosamine(2-) + Undecaprenyl-diphospho-N-acetylmuramoyl-L-alanyl-D-glutamyl-meso-2,6-diaminopimeloyl-D-alanyl-D-alanine => H+ + Undecaprenyl-diphospho-N-acetylmuramoyl-(N-acetylglucosamine)-L-ala-D-glu-meso-2,6-diaminopimeloyl-D-ala-D-ala + UDP  (cytosol)
   Genes: WP_000724770.1 or WP_000047555.1 or IGE_RS09085 or IGE_RS09890 or WP_024927913.1 or IGE_RS07375

14. glutamine synthetase (uaagmda), EC 6.3.1.2
   ATP + Ammonium + Undecaprenyl-diphospho-N-acetylmuramoyl-(N-acetylglucosamine)-L-ala-D-glu-meso-2,6-diaminopimeloyl-D-ala-D-ala => ADP + H+ + phosphate + Undecaprenyl-diphospho-N-acetylmuramoyl-(N-acetylglucosamine)-L-alanyl-D-glutaminyl-meso-2,6-diaminopimeloyl-D-alanyl-D-alanine  (cytosol)
   Genes: IGE_RS10120

15. Peptidoglycan subunit synthesis
   Peptidoglycan polymer (n-1 subunits) + H+ + Undecaprenyl-diphospho-N-acetylmuramoyl-(N-acetylglucosamine)-L-ala-D-glu-meso-2,6-diaminopimeloyl-D-ala-D-ala => Peptidoglycan polymer (n subunits) + CO2 + Undecaprenyl diphosphate  (cytosol)
   Genes: IGE_RS22465 or IGE_RS20695 or IGE_RS01960 or IGE_RS20235

16. undecaprenyl-diphosphatase, EC 3.6.1.27
   H2O + Undecaprenyl diphosphate => H+ + phosphate + Undecaprenyl phosphate  (cytosol)
   Genes: WP_000796253.1 or WP_001279959.1 or IGE_RS21040 or WP_001110122.1 or IGE_RS28220 or IGE_RS24355 or IGE_RS14760

17. Teichoic acid glucose substituted export
   Peptidoglycan polymer (n-1 subunits) + Prenol-45n teichoic acid-glucose substituted <=> glycerol teichoic acid (n=45), linked, glucose substituted + Undecaprenyl phosphate  (cytosol)

18. Teichoic acid unsubstituted export
   Peptidoglycan polymer (n-1 subunits) + Prenol-45n teichoic acid <=> glycerol teichoic acid (n=45), linked, unsubstituted + Undecaprenyl phosphate  (cytosol)

19. Polyglycerol-phosphate alpha-glucosyltransferase
   Prenol-45n teichoic acid + 45 UDPglucose <=> 45 H+ + Prenol-45n teichoic acid-glucose substituted + 45 UDP  (cytosol)
   Genes: IGE_RS01735

20. Ethanolamine ammonia-lyase, EC 4.3.1.7
   Ethanolamine => Acetaldehyde + Ammonium  (cytosol)
   Genes: IGE_RS26120 or WP_000625682.1

21. glucosamine-1-phosphate N-acetyltransferase, EC 2.3.1.157
   Acetyl-CoA + D-Glucosamine 1-phosphate => N-Acetyl-D-glucosamine 1-phosphate + CoA + H+  (cytosol)
   Genes: 1053207.3.203_5_4.peg

22. glutamine synthetase (uaaAgld), EC 6.3.1.2
   ATP + Ammonium + Undecaprenyl-diphospho-N-acetylmuramoyl-(N-acetylglucosamine)-L-alanyl-D-glutamyl-L-lysyl-D-alanyl-D-alanine => ADP + H+ + phosphate + Undecaprenyl-diphospho-N-acetylmuramoyl-(N-acetylglucosamine)-L-alanyl-D-glutaminyl-L-lysyl-D-alanyl-D-alanine  (cytosol)
   Genes: IGE_RS10120

23. Hexadecanoyl(palmitoyl)-glycerol-3-phosphate O-acyltransferase
   Glycerol 3-phosphate + fa6coa,Iso-C16:0 CoA Isohexadecanoyl-CoA <=> 1-hexadecanoyl-sn-glycerol 3-phosphate + CoA  (cytosol)
   Genes: (WP_000610838.1 or WP_000258974.1) or (IGE_RS10560 and IGE_RS09370)

24. isoheptadecanoyl-UDP-glucosyltransferase (monoglucosyl)
   1,2-Diisoheptadecanoyl-sn-glycerol + UDPglucose <=> H+ + Monoglucosyl-1,2 diisoheptadecanoylglycerol + UDP  (cytosol)
   Genes: IGE_RS25285

25. isoheptadecanoyl-UDP-glucosyltransferase (diglucosyl)
   Monoglucosyl-1,2 diisoheptadecanoylglycerol + UDPglucose <=> Diglucosyl-1,2 diisoheptadecanoylglycerol + H+ + UDP  (cytosol)
   Genes: IGE_RS25285

26. isoheptadecanoyl-lipoteichoic acid synthesis (n=24), linked, unsubstituted, EC 2.7.8.12
   24 CDPglycerol + Diglucosyl-1,2 diisoheptadecanoylglycerol <=> 24 CMP + 24 H+ + Isoheptadecanoyllipoteichoic acid (n=24), linked, unsubstituted  (cytosol)

27. Isoheptadecanoyl-lipoteichoic acid synthesis n=24 linked glucose substituted
   Isoheptadecanoyllipoteichoic acid (n=24), linked, unsubstituted + 24 UDPglucose <=> 24 H+ + Isoheptadecanoyllipoteichoic acid (n=24), linked, glucose substituted + 24 UDP  (cytosol)
   Genes: IGE_RS01735

28. Isoheptadecanoyl-lipoteichoic acid synthesis n=24 unlinked D-alanine substituted
   24 D-alanine + 24 ATP + Isoheptadecanoyllipoteichoic acid (n=24), linked, unsubstituted => 24 AMP + 24 H2O + Isoheptadecanoyllipoteichoic acid (n=24), linked, D-alanine substituted + 24 Diphosphate  (cytosol)
   Genes: IGE_RS14055 or IGE_RS21115

29. isoheptadecanoyl-lipoteichoic acid synthesis (n=24), linked, N-acetylglucosamine substituted, EC 2.7.8.-
   Isoheptadecanoyllipoteichoic acid (n=24), linked, unsubstituted + 24 UDP-N-acetyl-alpha-D-glucosamine(2-) <=> 24 H+ + Isoheptadecanoyllipoteichoic acid (n=24), linked, N-acetyl-D-glucosamine + 24 UDP  (cytosol)
   Genes: IGE_RS02855

30. isopentadecanoyl-UDP-glucosyltransferase (monoglucosyl)
   1,2-Diisopentadecanoyl-sn-glycerol + UDPglucose <=> H+ + Monoglucosyl-1,2 diisopentadecanoylglycerol + UDP  (cytosol)
   Genes: IGE_RS25285

31. isopentadecanoyl-UDP-glucosyltransferase (diglucosyl)
   Monoglucosyl-1,2 diisopentadecanoylglycerol + UDPglucose <=> Diglucosyl-1,2 diisopentadecanoylglycerol + H+ + UDP  (cytosol)
   Genes: IGE_RS25285

32. isotetradecanoyl-UDP-glucosyltransferase (monoglucosyl)
   1,2-Diisotetradecanoyl-sn-glycerol + UDPglucose <=> H+ + Monoglucosyl-1,2 diisotetradecanoylglycerol + UDP  (cytosol)
   Genes: IGE_RS25285

33. isotetradecanoyl-UDP-glucosyltransferase (diglucosyl)
   Monoglucosyl-1,2 diisotetradecanoylglycerol + UDPglucose <=> Diglucosyl-1,2 diisotetradecanoylglycerol + H+ + UDP  (cytosol)
   Genes: IGE_RS25285

34. isohexadecanoyl-UDP-glucosyltransferase (monoglucosyl)
   1,2-Diisohexadecanoyl-sn-glycerol + UDPglucose <=> H+ + Monoglucosyl-1,2 diisohexadecanoylglycerol + UDP  (cytosol)
   Genes: IGE_RS25285

35. isohexadecanoyl-UDP-glucosyltransferase (diglucosyl)
   Monoglucosyl-1,2 diisohexadecanoylglycerol + UDPglucose <=> Diglucosyl-1,2 diisohexadecanoylglycerol + H+ + UDP  (cytosol)
   Genes: IGE_RS25285

36. Myristoyl-UDP-glucosyltransferase monoglucosyl
   1,2-Diacyl-sn-glycerol (ditetradecanoyl, n-C14:0) + UDPglucose <=> H+ + Monoglucosyl-1,2 dimyristoylglycerol + UDP  (cytosol)
   Genes: IGE_RS25285

37. Myristoyl-UDP-glucosyltransferase diglucosyl
   Monoglucosyl-1,2 dimyristoylglycerol + UDPglucose <=> Diglucosyl-1,2 dimyristoylglycerol + H+ + UDP  (cytosol)
   Genes: IGE_RS25285

38. phosphoglucosamine mutase, EC 5.4.2.10
   D-Glucosamine 1-phosphate <=> D-Glucosamine 6-phosphate  (cytosol)
   Genes: 1053207.3.95_3.peg

39. Palmitoyl-UDP-glucosyltransferase monoglucosyl
   1,2-Diacyl-sn-glycerol (dihexadecanoyl, n-C16:0) + UDPglucose <=> H+ + Monoglucosyl-1,2 dipalmitoylglycerol + UDP  (cytosol)
   Genes: IGE_RS25285

40. Palmitoyl-UDP-glucosyltransferase diglucosyl
   Monoglucosyl-1,2 dipalmitoylglycerol + UDPglucose <=> Diglucosyl-1,2 dipalmitoylglycerol + H+ + UDP  (cytosol)
   Genes: IGE_RS25285

41. Stearoyl-glycerol-3-phosphate O-acyltransferase
   Glycerol 3-phosphate + Stearoyl-CoA (n-C18:0CoA) => 1-octadecanoyl-sn-glycerol 3-phosphate + CoA  (cytosol)
   Genes: (WP_000610838.1 or WP_000258974.1) or (IGE_RS09370 and IGE_RS10560)

42. Stearoyl-UDP-glucosyltransferase monoglucosyl
   1,2-Diacyl-sn-glycerol (dioctadecanoyl, n-C18:0) + UDPglucose => H+ + Monoglucosyl-1,2 distearoylglycerol + UDP  (cytosol)
   Genes: IGE_RS25285

43. Stearoyl-UDP-glucosyltransferase diglucosyl
   Monoglucosyl-1,2 distearoylglycerol + UDPglucose => Diglucosyl-1,2 distearoylglycerol + H+ + UDP  (cytosol)
   Genes: IGE_RS25285

44. stearoyl-lipoteichoic acid synthesis (n=24), linked, unsubstituted, EC 2.7.8.12
   24 CDPglycerol + Diglucosyl-1,2 distearoylglycerol <=> 24 CMP + 24 H+ + Stearoyllipoteichoic acid (n=24), linked, unsubstituted  (cytosol)

45. Stearoyl-lipoteichoic acsd synthesis n=24 linked glucose substituted
   Stearoyllipoteichoic acid (n=24), linked, unsubstituted + 24 UDPglucose <=> 24 H+ + Stearoyllipoteichoic acid (n=24), linked, glucose substituted + 24 UDP  (cytosol)
   Genes: IGE_RS01735

46. Stearoyl-lipoteichoic acid synthesis n=24 unlinked D-alanine substituted
   24 D-alanine + 24 ATP + Stearoyllipoteichoic acid (n=24), linked, unsubstituted => 24 AMP + 24 H2O + 24 Diphosphate + Stearoyllipoteichoic acid (n=24), linked, D-alanine substituted  (cytosol)
   Genes: IGE_RS21115 or IGE_RS14055

47. stearoyl-lipoteichoic acid synthesis (n=24), linked, N-acetylglucosamine substituted, EC 2.7.8.-
   Stearoyllipoteichoic acid (n=24), linked, unsubstituted + 24 UDP-N-acetyl-alpha-D-glucosamine(2-) <=> 24 H+ + Stearoyllipoteichoic acid (n=24), linked, N-acetyl-D-glucosamine + 24 UDP  (cytosol)
   Genes: IGE_RS02855

48. Tetradecanoyl-CoA(myristoyl)-glycerol-3-phosphate O-acyltransferase
   Glycerol 3-phosphate + Tetradecanoyl-CoA (n-C14:0CoA) <=> 1-tetradecanoyl-sn-glycerol 3-phosphate + CoA  (cytosol)
   Genes: (WP_000258974.1 or WP_000610838.1) or (IGE_RS09370 and IGE_RS10560)

49. dTDP-4-amino-4,6-dideoxy-D-glucose transaminase, EC 2.6.1.59
   dTDP-4-dehydro-6-deoxy-alpha-D-glucose(2-) + L-glutamate => 2-Oxoglutarate + dTDP-4-amino-4,6-dideoxy-D-galactose  (cytosol)
   Genes: IGE_RS26200

50. dTDP-4-amino-4,6-dideoxy-D-glucose ammonia-lyase(dTDP-3-oxo-4,6-dideoxy-D-glucose-forming)
   dTDP-4-amino-4,6-dideoxy-D-galactose <=> dTDP-3-oxo-4,6-dideoxy-D-glucose + Ammonium  (cytosol)
   Genes: IGE_RS23210 or WP_000960318.1

51. DTDP-4-Dehydrorhamnose 3, 5-Epimerase, EC 5.1.3.13
   dTDP-4-dehydro-6-deoxy-alpha-D-glucose(2-) => dTDP-4-dehydro-6-deoxy-L-mannose(2-)  (cytosol)
   Genes: WP_000864165.1 or IGE_RS21815

52. anteisoheptadecanoyl-lipoteichoic acid synthesis (n=24), linked, unsubstituted, EC 2.7.8.12
   24 CDPglycerol + Diglucosyl-1,2 dianteisoheptadecanoylglycerol <=> Anteisoheptadecanoyllipoteichoic acid (n=24), linked, unsubstituted + 24 CMP + 24 H+  (cytosol)

53. Anteisoheptadecanoyl-lipoteichoic acid synthesis n=24 linked glucose substituted
   Anteisoheptadecanoyllipoteichoic acid (n=24), linked, unsubstituted + 24 UDPglucose <=> Anteisoheptadecanoyllipoteichoic acid (n=24), linked, glucose substituted + 24 H+ + 24 UDP  (cytosol)
   Genes: IGE_RS01735

54. Anteisoheptadecanoyl-lipoteichoic acid synthesis n=24 unlinked D-alanine substituted
   Anteisoheptadecanoyllipoteichoic acid (n=24), linked, unsubstituted + 24 D-alanine + 24 ATP => Anteisoheptadecanoyllipoteichoic acid (n=24), linked, D-alanine substituted + 24 AMP + 24 H2O + 24 Diphosphate  (cytosol)
   Genes: IGE_RS21115 or IGE_RS14055

55. anteisoheptadecanoyl-lipoteichoic acid synthesis (n=24), linked, N-acetylglucosamine substituted, EC 2.7.8.-
   Anteisoheptadecanoyllipoteichoic acid (n=24), linked, unsubstituted + 24 UDP-N-acetyl-alpha-D-glucosamine(2-) <=> Anteisoheptadecanoyllipoteichoic acid (n=24), linked, N-acetyl-D-glucosamine + 24 H+ + 24 UDP  (cytosol)
   Genes: IGE_RS02855

56. Myristoyl-lipoteichoic acid synthesis n=24 linked glucose substituted
   Myristoyllipoteichoic acid (n=24), linked, unsubstituted + 24 UDPglucose <=> 24 H+ + Myristoyllipoteichoic acid (n=24), linked, glucose substituted + 24 UDP  (cytosol)
   Genes: IGE_RS01735

57. Palmitoyl-lipoteichoic acid synthesis n=24 linked glucose substituted
   Palmitoyllipoteichoic acid (n=24), linked, unsubstituted + 24 UDPglucose <=> 24 H+ + Palmitoyllipoteichoic acid (n=24), linked, glucose substituted + 24 UDP  (cytosol)
   Genes: IGE_RS01735

58. Anteisopentadecanoyl-lipoteichoic acid synthesis n=24 linked glucose substituted
   Anteisopentadecanoyllipoteichoic acid (n=24), linked, unsubstituted + 24 UDPglucose <=> Anteisopentadecanoyllipoteichoic acid (n=24), linked, glucose substituted + 24 H+ + 24 UDP  (cytosol)
   Genes: IGE_RS01735

59. Isotetradecanoyl-lipoteichoic acid synthesis n=24 linked glucose substituted
   Isotetradecanoyllipoteichoic acid (n=24), linked, unsubstituted + 24 UDPglucose <=> 24 H+ + Isotetradecanoyllipoteichoic acid (n=24), linked, glucose substituted + 24 UDP  (cytosol)
   Genes: IGE_RS01735

60. Isopentadecanoyl-lipoteichoic acid synthesis n=24 linked glucose substituted
   Isopentadecanoyllipoteichoic acid (n=24), linked, unsubstituted + 24 UDPglucose <=> 24 H+ + Isopentadecanoyllipoteichoic acid (n=24), linked, glucose substituted + 24 UDP  (cytosol)
   Genes: IGE_RS01735

61. Isohexadecanoyl-lipoteichoic acid synthesis n=24 linked glucose substituted
   Isohexadecanoyllipoteichoic acid (n=24), linked, unsubstituted + 24 UDPglucose <=> 24 H+ + Isohexadecanoyllipoteichoic acid (n=24), linked, glucose substituted + 24 UDP  (cytosol)
   Genes: IGE_RS01735

62. Myristoyl-lipoteichoic acid synthesis n=24 unlinked D-alanine substituted
   24 D-alanine + 24 ATP + Myristoyllipoteichoic acid (n=24), linked, unsubstituted => 24 AMP + 24 H2O + Myristoyllipoteichoic acid (n=24), linked, D-alanine substituted + 24 Diphosphate  (cytosol)
   Genes: IGE_RS21115 or IGE_RS14055

63. Palmitoyl-lipoteichoic acid synthesis n=24 unlinked D-alanine substituted
   24 D-alanine + 24 ATP + Palmitoyllipoteichoic acid (n=24), linked, unsubstituted => 24 AMP + 24 H2O + Palmitoyllipoteichoic acid (n=24), linked, D-alanine substituted + 24 Diphosphate  (cytosol)
   Genes: IGE_RS14055 or IGE_RS21115

64. Anteisopentadecanoyl-lipoteichoic acid synthesis n=24 unlinked D-alanine substituted
   Anteisopentadecanoyllipoteichoic acid (n=24), linked, unsubstituted + 24 D-alanine + 24 ATP => Anteisopentadecanoyllipoteichoic acid (n=24), linked, D-alanine substituted + 24 AMP + 24 H2O + 24 Diphosphate  (cytosol)
   Genes: IGE_RS21115 or IGE_RS14055

65. Isotetradecanoyl-lipoteichoic acid synthesis n=24 unlinked D-alanine substituted
   24 D-alanine + 24 ATP + Isotetradecanoyllipoteichoic acid (n=24), linked, unsubstituted => 24 AMP + 24 H2O + Isotetradecanoyllipoteichoic acid (n=24), linked, D-alanine substituted + 24 Diphosphate  (cytosol)
   Genes: IGE_RS14055 or IGE_RS21115

66. Isopentadecanoyl-lipoteichoic acid synthesis n=24 unlinked D-alanine substituted
   24 D-alanine + 24 ATP + Isopentadecanoyllipoteichoic acid (n=24), linked, unsubstituted => 24 AMP + 24 H2O + Isopentadecanoyllipoteichoic acid (n=24), linked, D-alanine substituted + 24 Diphosphate  (cytosol)
   Genes: IGE_RS21115 or IGE_RS14055

67. Isohexadecanoyl-lipoteichoic acid synthesis n=24 unlinked D-alanine substituted
   24 D-alanine + 24 ATP + Isohexadecanoyllipoteichoic acid (n=24), linked, unsubstituted => 24 AMP + 24 H2O + Isohexadecanoyllipoteichoic acid (n=24), linked, D-alanine substituted + 24 Diphosphate  (cytosol)
   Genes: IGE_RS21115 or IGE_RS14055

68. myristoyl-lipoteichoic acid synthesis (n=24), linked, N-acetylglucosamine substituted, EC 2.7.8.-
   Myristoyllipoteichoic acid (n=24), linked, unsubstituted + 24 UDP-N-acetyl-alpha-D-glucosamine(2-) <=> 24 H+ + Myristoyllipoteichoic acid (n=24), linked, N-acetyl-D-glucosamine + 24 UDP  (cytosol)
   Genes: IGE_RS02855

69. palmitoyl-lipoteichoic acid synthesis (n=24), linked, N-acetylglucosamine substituted, EC 2.7.8.-
   Palmitoyllipoteichoic acid (n=24), linked, unsubstituted + 24 UDP-N-acetyl-alpha-D-glucosamine(2-) <=> 24 H+ + Palmitoyllipoteichoic acid (n=24), linked, N-acetyl-D-glucosamine + 24 UDP  (cytosol)
   Genes: IGE_RS02855

70. anteisopentadecanoyl-lipoteichoic acid synthesis (n=24), linked, N-acetylglucosamine substituted, EC 2.7.8.-
   Anteisopentadecanoyllipoteichoic acid (n=24), linked, unsubstituted + 24 UDP-N-acetyl-alpha-D-glucosamine(2-) <=> Anteisopentadecanoyllipoteichoic acid (n=24), linked, N-acetyl-D-glucosamine + 24 H+ + 24 UDP  (cytosol)
   Genes: IGE_RS02855

71. isotetradecanoyl-lipoteichoic acid synthesis (n=24), linked, N-acetylglucosamine substituted, EC 2.7.8.-
   Isotetradecanoyllipoteichoic acid (n=24), linked, unsubstituted + 24 UDP-N-acetyl-alpha-D-glucosamine(2-) <=> 24 H+ + Isotetradecanoyllipoteichoic acid (n=24), linked, N-acetyl-D-glucosamine + 24 UDP  (cytosol)
   Genes: IGE_RS02855

72. isopentadecanoyl-lipoteichoic acid synthesis (n=24), linked, N-acetylglucosamine substituted, EC 2.7.8.-
   Isopentadecanoyllipoteichoic acid (n=24), linked, unsubstituted + 24 UDP-N-acetyl-alpha-D-glucosamine(2-) <=> 24 H+ + Isopentadecanoyllipoteichoic acid (n=24), linked, N-acetyl-D-glucosamine + 24 UDP  (cytosol)
   Genes: IGE_RS02855

73. isohexadecanoyl-lipoteichoic acid synthesis (n=24), linked, N-acetylglucosamine substituted, EC 2.7.8.-
   Isohexadecanoyllipoteichoic acid (n=24), linked, unsubstituted + 24 UDP-N-acetyl-alpha-D-glucosamine(2-) <=> 24 H+ + Isohexadecanoyllipoteichoic acid (n=24), linked, N-acetyl-D-glucosamine + 24 UDP  (cytosol)
   Genes: IGE_RS02855

74. UDP-N-acetylenolpyruvoylglucosamine reductase, EC 1.1.1.158
   H+ + NADPH + UDP-N-acetyl-3-O-(1-carboxyvinyl)-D-glucosamine => NADP+ + UDP-N-acetylmuramate  (cytosol)
   Genes: WP_001057106.1 or WP_000437027.1 or IGE_RS03410 or IGE_RS09090 or IGE_RS19800 or WP_000946323.1

75. UDP-N-acetylmuramoyl-L-alanine synthetase, EC 6.3.2.8
   L-alanine + ATP + UDP-N-acetylmuramate => ADP + H+ + phosphate + UDP-N-acetylmuramoyl-L-alanine  (cytosol)
   Genes: IGE_RS05265 or WP_000012479.1

76. UDP-N-acetylmuramoyl-L-alanyl-D-glutamate synthetase, EC 6.3.2.9
   ATP + D-Glutamate + UDP-N-acetylmuramoyl-L-alanine => ADP + H+ + phosphate + UDP-N-acetylmuramoyl-L-alanyl-D-glutamate  (cytosol)
   Genes: WP_000860104.1 or IGE_RS09075

77. UDP-N-acetylmuramoyl-L-alanyl-D-glutamate:L-lysine ligase
   ATP + L-lysine + UDP-N-acetylmuramoyl-L-alanyl-D-glutamate <=> ADP + H+ + phosphate + UDP-N-acetylmuramoyl-L-alanyl-alpha-D-glutamyl-L-lysine  (cytosol)
   Genes: WP_000656861.1 or IGE_RS07315 or WP_000366603.1

78. UDP-N-acetylmuramoyl-L-alanyl-D-glutamyl-meso-2,6-diaminopimelate synthetase, EC 6.3.2.13
   meso-2,6-Diaminoheptanedioate + ATP + UDP-N-acetylmuramoyl-L-alanyl-D-glutamate => ADP + H+ + phosphate + UDP-N-acetylmuramoyl-L-alanyl-D-gamma-glutamyl-meso-2,6-diaminopimelate  (cytosol)
   Genes: IGE_RS09065

79. UDP-N-acetylmuramoyl-L-alanyl-D-glutamyl-meso-2,6-diaminopimeloyl-D-alanyl-D-alanine synthetase, EC 6.3.2.15
   D-Alanyl-D-alanine + ATP + UDP-N-acetylmuramoyl-L-alanyl-D-gamma-glutamyl-meso-2,6-diaminopimelate => ADP + H+ + phosphate + UDP-N-acetylmuramoyl-L-alanyl-D-glutamyl-meso-2,6-diaminopimeloyl-D-alanyl-D-alanine  (cytosol)

80. Undecaprenyl diphosphate synthase, EC 2.5.1.31
   Farnesyl diphosphate + 8 Isopentenyl diphosphate => 8 Diphosphate + Undecaprenyl diphosphate  (cytosol)
   Genes: IGE_RS09520

81. URFGTT, EC 2.1.1.-
   2-Octaprenyl-6-methoxy-1,4-benzoquinone + S-Adenosyl-L-methionine => 2-Octaprenyl-3-methyl-6-methoxy-1,4-benzoquinone + S-Adenosyl-L-homocysteine + H+  (cytosol)
   Genes: 1053207.3.3644_13.peg or 1053207.3.4163_13.peg

Subsystem: Cell wall biosynthesis